cleanWorkspace (franciscozorrilla/Chalmers-iGEM2018): Cysteine and methionine metabolism
Organism: an organism or community that the file does not name
7 reactions.

reaction | equation | compartment | EC | gene rule | PMID
S-Adenosyl-L-homocysteine hydrolase | S-Adenosyl-L-homocysteine + H2O → Adenosine + L-Homocysteine | system | 3.3.1.1 | - | -
S-Adenosyl-L-homocysteine homocysteinylribohydrolase | S-Adenosyl-L-homocysteine + H2O → Adenine + S-Ribosyl-L-homocysteine | system | 3.2.2.9 | - | -
acetyl-CoA:L-serine O-acetyltransferase | Acetyl-CoA + L-Serine → O-Acetyl-L-serine + CoA | system | 2.3.1.30 | - | -
O3-Acetyl-L-serine acetate-lyase (adding hydrogen sulfide) | O-Acetyl-L-serine + Thiosulfate + Thioredoxin → Acetate + L-Cysteine + Sulfite + Thioredoxin disulfide | system | 2.5.1.47, 2.5.1.49 | - | -
3-Sulfino-L-alanine 4-carboxy-lyase | 3-Sulfino-L-alanine → L-Alanine + sulfur dioxide | system | 4.1.1.12 | - | -
O-acetyl-L-homoserine:hydrogen sulfide | Hydrogen sulfide + O-Acetyl-L-homoserine → Acetate + L-Homocysteine | system | 2.5.1.49 | - | -
Methylthioadenosine methylthioribohydrolase | H2O + 5'-Methylthioadenosine → Adenine + 5-Methylthio-D-ribose | system | 3.2.2.9, 3.2.2.16 | - | -